Alternate Carbon Metabolism in an organism or community that the file does not name
Subsystem of SRR9219922.asm1 (Gibbons-Lab/2021_microbiome_course_data), a genome-scale metabolic model of an organism or community that the file does not name. It holds 121 reactions and 111 genes.
The model file names no subsystems; reactions are grouped by the subsystem or pathway that their identifiers have in BiGG, VMH, KEGG or MetaCyc, so a group may be only a fragment of its pathway.

1. 1,3-propanediol dehydrogenase (13PPDH2)
   3-Hydroxypropanal + H+ + Nicotinamide adenine dinucleotide phosphate - reduced <-> 1,3-Propanediol + Nicotinamide adenine dinucleotide phosphate  (cytosol)
   Genes: k141_371_21

2. 2-dehydro-D-gluconate reductase (NADH) (2DGLCNRx)
   2-Dehydro-D-gluconate + H+ + Nicotinamide adenine dinucleotide - reduced -> D-Gluconate + Nicotinamide adenine dinucleotide  (cytosol)
   Genes: k141_326_4

3. Gluconokinase (GNK), EC 2.7.1.12
   ATP + D-Gluconate -> 6-Phospho-D-gluconate + ADP + H+  (cytosol)
   Genes: k141_398_27

4. 2-dehydro-D-gluconate reductase (NADPH) (2DGLCNRy), EC 1.1.1.215
   2-Dehydro-D-gluconate + H+ + Nicotinamide adenine dinucleotide phosphate - reduced -> D-Gluconate + Nicotinamide adenine dinucleotide phosphate  (cytosol)
   Genes: k141_326_4

5. Arbutin 6-phosphate glucohydrolase (AB6PGH), EC 3.2.1.86
   Arbutin 6-phosphate + H2O -> D-Glucose 6-phosphate + Hydroquinone  (cytosol)
   Genes: k141_28_15

6. Phosphoglucomutase (PGMT), EC 5.4.2.2, 5.4.2.5, 5.4.2.8
   D-Glucose 1-phosphate <-> D-Glucose 6-phosphate  (cytosol)
   Genes: k141_191_9 or k141_317_59 or k141_367_48 or k141_91_28

7. N-Acetylneuraminate lyase (ACNML), EC 4.1.3.3
   N-Acetylneuraminate -> N-Acetyl-D-mannosamine + Pyruvate  (cytosol)
   Genes: k141_118_8 or k141_355_42

8. N-acetyl-D-mannosamine kinase (AMANK), EC 2.7.1.60
   N-Acetyl-D-mannosamine + ATP -> N-Acetyl-D-mannosamine 6-phosphate + ADP + H+  (cytosol)
   Genes: k141_118_7 or k141_202_10

9. N-acetylmannosamine 6-phosphate epimerase (AMANAPEr), EC 5.1.3.9
   N-Acetyl-D-mannosamine 6-phosphate <-> N-Acetyl-D-glucosamine 6-phosphate  (cytosol)
   Genes: k141_118_14

10. N-acetylglucosamine-6-phosphate deacetylase (AGDC), EC 3.5.1.25
   N-Acetyl-D-glucosamine 6-phosphate + H2O -> Acetate + D-Glucosamine 6-phosphate  (cytosol)
   Genes: k141_118_15

11. Glucosamine-6-phosphate deaminase (G6PDA), EC 3.5.99.6
   D-Glucosamine 6-phosphate + H2O -> D-Fructose 6-phosphate + Ammonium  (cytosol)
   Genes: k141_118_16

12. Allulose 6-phosphate epimerase (ALLULPE), EC 5.1.3.-
   Allulose 6-phosphate <-> D-Fructose 6-phosphate  (cytosol)
   Genes: k141_367_39

13. D-fructose 6-phosphate phosphatase (F6PP)
   D-Fructose 6-phosphate + H2O -> D-Fructose + Phosphate  (cytosol)
   Genes: k141_25_31 or k141_25_32 or k141_95_4

14. Hexokinase (D-fructose:ATP) (HEX7), EC 2.7.1.1, 2.7.1.4
   ATP + D-Fructose -> ADP + D-Fructose 6-phosphate + H+  (cytosol)
   Genes: k141_202_10 or k141_374_15

15. Mannitol-1-phosphate 5-dehydrogenase (M1PD), EC 1.1.1.17
   D-Mannitol 1-phosphate + Nicotinamide adenine dinucleotide <-> D-Fructose 6-phosphate + H+ + Nicotinamide adenine dinucleotide - reduced  (cytosol)

16. Mannose-6-phosphate isomerase (MAN6PI), EC 5.3.1.8
   D-Mannose 6-phosphate <-> D-Fructose 6-phosphate  (cytosol)
   Genes: k141_367_49

17. Sorbitol-6-phosphate dehydrogenase (SBTPD), EC 1.1.1.140
   Nicotinamide adenine dinucleotide + D-Sorbitol 6-phosphate <-> D-Fructose 6-phosphate + H+ + Nicotinamide adenine dinucleotide - reduced  (cytosol)

18. 2-dehydro-3-deoxy-D-arabinonate Aldolase (2DDARAA)
   2-dehydro-3-deoxy-D-arabinonate <-> Glycolaldehyde + Pyruvate  (cytosol)
   Genes: k141_355_42

19. Methylisocitrate lyase (MCITL2), EC 4.1.3.30
   Methylisocitrate <-> Pyruvate + Succinate  (cytosol)

20. Adenosine hydrolase (ADNUC), EC 3.2.2.1, 3.2.2.7, 3.2.2.8
   Adenosine + H2O -> Adenine + D-Ribose  (cytosol)
   Genes: k141_389_1

21. Alcohol dehydrogenase (methanol) (ALCD1), EC 1.1.1.244
   Methanol + Nicotinamide adenine dinucleotide <-> Formaldehyde + H+ + Nicotinamide adenine dinucleotide - reduced  (cytosol)
   Genes: k141_164_6 or k141_31_37

22. Alcohol dehydrogenase (butanol) (ALCD4), EC 1.1.1.-
   Butanol + Nicotinamide adenine dinucleotide <-> Butanal + H+ + Nicotinamide adenine dinucleotide - reduced  (cytosol)
   Genes: k141_250_18 or k141_31_37 or k141_355_46

23. Aldehyde dehydrogenase (butanal, NAD) (ALDD4)
   Butanal + H2O + Nicotinamide adenine dinucleotide -> Butyrate (n-C4:0) + 2 H+ + Nicotinamide adenine dinucleotide - reduced  (cytosol)
   Genes: k141_346_5

24. Aldehyde dehydrogenase (phenylacetaldehyde, NAD) (ALDD19xr), EC 1.2.1.39, 1.2.1.5
   H2O + Nicotinamide adenine dinucleotide + Phenylacetaldehyde <-> 2 H+ + Nicotinamide adenine dinucleotide - reduced + Phenylacetic acid  (cytosol)
   Genes: k141_346_5

25. Phenylacetate-CoA ligase (PACCOAL), EC 6.2.1.30
   ATP + Coenzyme A + Phenylacetic acid -> AMP + Phenylacetyl-CoA + Diphosphate  (cytosol)
   Genes: k141_73_20

26. Phenylacetyl-CoA thioesterase (PACOAT)
   H2O + Phenylacetyl-CoA -> Coenzyme A + H+ + Phenylacetic acid  (cytosol)

27. Aldehyde dehydrogenase (acetaldehyde, NAD) (ALDD2x), EC 1.2.1.3, 1.2.1.5
   Acetaldehyde + H2O + Nicotinamide adenine dinucleotide -> Acetate + 2 H+ + Nicotinamide adenine dinucleotide - reduced  (cytosol)
   Genes: k141_346_5

28. Aldehyde dehydrogenase (acetaldehyde, NADP) (ALDD2y), EC 1.2.1.-, 1.2.1.4, 1.2.1.5
   Acetaldehyde + H2O + Nicotinamide adenine dinucleotide phosphate -> Acetate + 2 H+ + Nicotinamide adenine dinucleotide phosphate - reduced  (cytosol)
   Genes: k141_346_5 or k141_371_21

29. Aldehyde dehydrogenase (propanal, NADP) (ALDD3y)
   H2O + Nicotinamide adenine dinucleotide phosphate + Propanal -> 2 H+ + Nicotinamide adenine dinucleotide phosphate - reduced + Propionate (n-C3:0)  (cytosol)
   Genes: k141_371_21

30. Propionate kinase (PPAKr), EC 2.7.2.15
   ADP + Propanoyl phosphate <-> ATP + Propionate (n-C3:0)  (cytosol)
   Genes: k141_348_22

31. Allose kinase (ALLK), EC 2.7.1.55
   D-Allose + ATP -> ADP + D-Allose 6-phosphate + H+  (cytosol)

32. Allose 6-phosphate isomerase (ALLPI), EC 5.3.1.6
   D-Allose 6-phosphate <-> Allulose 6-phosphate  (cytosol)
   Genes: k141_209_4

33. L-fucose isomerase (ARABDI), EC 5.3.1.3
   D Arabinose <-> D-Ribulose  (cytosol)
   Genes: k141_27_18

34. L-arabinose isomerase (ARAI), EC 5.3.1.4, 5.3.1.5
   L-Arabinose <-> L-Ribulose  (cytosol)
   Genes: k141_73_47

35. L-ribulokinase (L-ribulose) (RBK_L1), EC 2.7.1.16
   ATP + L-Ribulose -> ADP + H+ + L-Ribulose 5-phosphate  (cytosol)
   Genes: k141_367_36 or k141_398_27 or k141_73_48

36. L-ribulose-phosphate 4-epimerase (RBP4E), EC 5.1.3.4
   L-Ribulose 5-phosphate <-> D-Xylulose 5-phosphate  (cytosol)
   Genes: k141_102_28 or k141_208_15 or k141_398_30

37. L-ascorbate 6-phosphate lactonase (ASCBPL), EC 3.1.1.-
   L-ascorbate-6-phosphate + H2O -> 3-keto-L-gulonate-6-phosphate + H+  (cytosol)
   Genes: k141_398_26

38. 3-keto-L-gulonate 6-phosphate decarboxylase (KG6PDC), EC 4.1.1.85
   3-keto-L-gulonate-6-phosphate + H+ -> CO2 + L-Xylulose 5-phosphate  (cytosol)

39. L-xylulose 5-phosphate 3-epimerase (X5PL3E), EC 5.-.-.-, 5.1.3.22
   L-Xylulose 5-phosphate -> L-Ribulose 5-phosphate  (cytosol)
   Genes: k141_398_25

40. 6-phospho-beta-glucosidase (BGLA1)
   6-Phospho-beta-D-glucosyl-(1,4)-D-glucose + H2O -> D-Glucose 6-phosphate + D-Glucose  (cytosol)
   Genes: k141_28_15

41. 3,5-cyclic-nucleotide phosphodiesterase (CDGUNPD)
   Cyclic diguanosine monophosphate + H2O -> 5-Phosphoguanylyl(3->5)guanosine + H+  (cytosol)
   Genes: k141_115_51 or k141_166_49 or k141_355_7 or k141_373_15 or k141_397_20 or k141_397_29 or k141_49_62

42. Cytidine hydrolase (CYTDH), EC 3.2.2.3, 3.2.2.8
   Cytidine + H2O -> Cytosine + D-Ribose  (cytosol)
   Genes: k141_389_1

43. 2,3-diaminopropionate amonnia lyase (DAPAL), EC 4.3.1.15
   2,3-diaminopropionate + H2O + H+ -> 2 Ammonium + Pyruvate  (cytosol)
   Genes: k141_408_69

44. Diacetylchitobiose-6-phosphate hydrolase (DC6PH)
   Diacetylchitobiose-6-phosphate + H2O -> N-Acetyl-D-glucosamine 6-phosphate + N-Acetyl-D-glucosamine  (cytosol)

45. Dihydroxyacetone phosphotransferase (DHAPT), EC 2.7.1.121
   Dihydroxyacetone + Phosphoenolpyruvate -> Dihydroxyacetone phosphate + Pyruvate  (cytosol)
   Genes: k141_49_72 or (k141_253_42 and k141_49_72)

46. L-fuculose 1-phosphate aldolase (FCLPA), EC 4.1.2.17
   L-Fuculose 1-phosphate <-> Dihydroxyacetone phosphate + L-Lactaldehyde  (cytosol)
   Genes: k141_208_15

47. Glycerol-3-phosphate dehydrogenase (NADP) (G3PD2), EC 1.1.1.94
   Glycerol 3-phosphate + Nicotinamide adenine dinucleotide phosphate <-> Dihydroxyacetone phosphate + H+ + Nicotinamide adenine dinucleotide phosphate - reduced  (cytosol)
   Genes: k141_267_57

48. Rhamnulose-1-phosphate aldolase (RMPA), EC 4.1.2.19
   L-Rhamnulose 1-phosphate <-> Dihydroxyacetone phosphate + L-Lactaldehyde  (cytosol)
   Genes: k141_208_16 or k141_27_9

49. Tagatose-bisphosphate aldolase (TGBPA), EC 4.1.2.40
   D-Tagatose 1,6-biphosphate <-> Dihydroxyacetone phosphate + Glyceraldehyde 3-phosphate  (cytosol)
   Genes: k141_151_3

50. Glyceraldehyde-3-phosphate phosphatase (GAPP)
   Glyceraldehyde 3-phosphate + H2O -> D-Glyceraldehyde + Phosphate  (cytosol)
   Genes: k141_25_3

51. Alcohol dehydrogenase (glycerol) (ALCD19), EC 1.1.1.21, 1.1.1.72
   D-Glyceraldehyde + H+ + Nicotinamide adenine dinucleotide - reduced <-> Glycerol + Nicotinamide adenine dinucleotide  (cytosol)
   Genes: k141_187_13 or k141_250_18 or k141_31_37 or k141_355_46

52. Glycerol kinase (GLYK), EC 2.7.1.30
   ATP + Glycerol -> ADP + Glycerol 3-phosphate + H+  (cytosol)
   Genes: k141_227_31 or k141_398_27

53. Glycerol-3-phosphatase (G3PT), EC 3.1.3.2, 3.1.3.21
   Glycerol 3-phosphate + H2O -> Glycerol + Phosphate  (cytosol)
   Genes: k141_25_31

54. Lactaldehyde dehydrogenase (LCADi), EC 1.2.1.22
   H2O + L-Lactaldehyde + Nicotinamide adenine dinucleotide -> 2 H+ + L-Lactate + Nicotinamide adenine dinucleotide - reduced  (cytosol)
   Genes: k141_346_5

55. Lacaldehyde reductase (S-propane-1,2-diol forming) (LCARS), EC 1.1.1.77
   H+ + L-Lactaldehyde + Nicotinamide adenine dinucleotide - reduced <-> (S)-Propane-1,2-diol + Nicotinamide adenine dinucleotide  (cytosol)
   Genes: k141_164_6 or k141_250_18 or k141_31_37 or k141_346_5

56. 2,5-diketo-D-gluconate reductase (DKGLCNR1)
   2,5-diketo-D-gluconate + H+ + Nicotinamide adenine dinucleotide phosphate - reduced -> 2-Dehydro-L-gulonate + Nicotinamide adenine dinucleotide phosphate  (cytosol)
   Genes: k141_136_8 or k141_267_56

57. 2-Dehydro-L-gulonate reductase to gluconate (NADH) (2DGULRGx)
   2-Dehydro-L-gulonate + H+ + Nicotinamide adenine dinucleotide - reduced -> D-Gluconate + Nicotinamide adenine dinucleotide  (cytosol)
   Genes: k141_326_4

58. 2-Dehydro-L-gulonate reductase to gluconate (NADPH) (2DGULRGy)
   2-Dehydro-L-gulonate + H+ + Nicotinamide adenine dinucleotide phosphate - reduced -> D-Gluconate + Nicotinamide adenine dinucleotide phosphate  (cytosol)
   Genes: k141_326_4

59. 2,5-diketo-D-gluconate reductase (NADPH) (DKGLCNR2y), EC 1.1.1.215
   2,5-diketo-D-gluconate + H+ + Nicotinamide adenine dinucleotide phosphate - reduced -> 5-Dehydro-D-gluconate + Nicotinamide adenine dinucleotide phosphate  (cytosol)
   Genes: k141_326_4

60. 5-dehydro-D-gluconate reductase (5DGLCNR), EC 1.1.1.69
   5-Dehydro-D-gluconate + H+ + Nicotinamide adenine dinucleotide phosphate - reduced -> D-Gluconate + Nicotinamide adenine dinucleotide phosphate  (cytosol)

61. Deoxyribokinase (DRBK), EC 2.7.1.15
   ATP + Deoxyribose -> 2-Deoxy-D-ribose 5-phosphate + ADP + H+  (cytosol)

62. Phosphopentomutase 2 (deoxyribose) (PPM2), EC 5.4.2.7
   2-Deoxy-D-ribose 1-phosphate <-> 2-Deoxy-D-ribose 5-phosphate  (cytosol)
   Genes: k141_63_20

63. D(-)-tartrate dehydratase (DTARTD), EC 4.2.1.81
   D-tartrate -> H2O + Oxaloacetate  (cytosol)
   Genes: k141_227_39

64. 2-methylcitrate synthase (MCITS), EC 2.3.3.5
   H2O + Oxaloacetate + Propanoyl-CoA -> 2-Methylcitrate + Coenzyme A + H+  (cytosol)
   Genes: k141_166_53 or k141_431_53 or k141_99_6

65. 2-methylcitrate dehydratase (MCITD), EC 4.2.1.79
   2-Methylcitrate -> Cis-2-Methylaconitate + H2O  (cytosol)

66. 2-methylisocitrate dehydratase (MICITDr), EC 4.2.1.99
   Cis-2-Methylaconitate + H2O <-> Methylisocitrate  (cytosol)
   Genes: k141_63_19

67. D-xylonate dehydratase (DXYLTD)
   D-Xylonate <-> 2-dehydro-3-deoxy-D-arabinonate + H2O  (cytosol)
   Genes: k141_212_19 or k141_31_21

68. D-fructose 1-phosphate phosphatase (F1PP)
   D-Fructose 1-phosphate + H2O -> D-Fructose + Phosphate  (cytosol)
   Genes: k141_25_32 or k141_95_4

69. L-fucose isomerase (FCI), EC 5.3.1.3
   L-Fucose <-> L-fuculose  (cytosol)
   Genes: k141_27_18

70. L-fuculokinase (FCLK), EC 2.7.1.51
   ATP + L-fuculose -> ADP + L-Fuculose 1-phosphate + H+  (cytosol)

71. Beta-fructofuranosidase (FFSD), EC 3.2.1.26
   H2O + Sucrose 6-phosphate -> D-Fructose + D-Glucose 6-phosphate  (cytosol)
   Genes: k141_208_44

72. Fructose-1-phosphate kinase (FRUK), EC 2.7.1.56
   ATP + D-Fructose 1-phosphate -> ADP + D-Fructose 1,6-bisphosphate + H+  (cytosol)
   Genes: k141_353_2

73. Glycerol-2-phosphate phosphatase (G2PP), EC 3.1.3.19
   Glycerol 2-phosphate + H2O -> Glycerol + Phosphate  (cytosol)
   Genes: k141_146_5

74. Aldose-1-epimerase (GALM2pp), EC 5.1.3.3
   Beta D-Galactose -> D-Galactose  (periplasm)
   Genes: k141_408_78

75. A-galactosidase (melibiose) (GALS3), EC 3.2.1.22
   H2O + Melibiose -> D-Galactose + D-Glucose  (cytosol)
   Genes: k141_102_70 or k141_151_4

76. Galactokinase (GALKr), EC 2.7.1.6
   ATP + D-Galactose <-> ADP + Alpha-D-Galactose 1-phosphate + H+  (cytosol)
   Genes: k141_179_2

77. Galactitol-1-phosphate dehydrogenase (GLTPD), EC 1.1.1.251
   Galactitol 1-phosphate + Nicotinamide adenine dinucleotide <-> H+ + Nicotinamide adenine dinucleotide - reduced + D-Tagatose 6-phosphate  (cytosol)
   Genes: k141_164_6 or k141_398_9

78. Phosphofructokinase (PFK_2), EC 2.7.1.11, 2.7.1.144, 2.7.1.56
   ATP + D-Tagatose 6-phosphate -> ADP + H+ + D-Tagatose 1,6-biphosphate  (cytosol)
   Genes: k141_208_11 or k141_353_2 or k141_367_115 or (k141_209_33 and k141_374_2)

79. Glucuronate isomerase (D-glucuronate) (GUI1), EC 5.3.1.12
   D-Glucuronate <-> D-Fructuronate  (cytosol)

80. Mannonate oxidoreductase (MANAO), EC 1.1.1.57
   D-Mannonate + Nicotinamide adenine dinucleotide <-> D-Fructuronate + H+ + Nicotinamide adenine dinucleotide - reduced  (cytosol)
   Genes: k141_355_53

81. 3-phosphohydroxypyruvate phosphatase (HPYRP)
   3-Phosphohydroxypyruvate + H2O -> Hydroxypyruvate + Phosphate  (cytosol)

82. Hydroxypyruvate isomerase (HPYRI), EC 5.3.1.22
   Hydroxypyruvate <-> 2-Hydroxy-3-oxopropanoate  (cytosol)

83. Hydroxypyruvate reductase (NADH) (HPYRRx), EC 1.1.1.26, 1.1.1.29, 1.1.1.81
   H+ + Hydroxypyruvate + Nicotinamide adenine dinucleotide - reduced -> (R)-Glycerate + Nicotinamide adenine dinucleotide  (cytosol)
   Genes: k141_118_9 or k141_227_49 or k141_293_20 or k141_326_4 or k141_374_16

84. Hydroxypyruvate reductase (NADPH) (HPYRRy), EC 1.1.1.79, 1.1.1.81
   H+ + Hydroxypyruvate + Nicotinamide adenine dinucleotide phosphate - reduced -> (R)-Glycerate + Nicotinamide adenine dinucleotide phosphate  (cytosol)
   Genes: k141_118_9 or k141_326_4 or k141_374_16

85. Ketoinositol reductase (INOSR)
   2-Inosose + H+ + Nicotinamide adenine dinucleotide phosphate - reduced -> Myo-Inositol + Nicotinamide adenine dinucleotide phosphate  (cytosol)
   Genes: k141_355_127

86. B-galactosidase (LACZ), EC 3.2.1.108, 3.2.1.23
   H2O + Lactose -> D-Galactose + D-Glucose  (cytosol)
   Genes: k141_102_67 or k141_14_9 or k141_208_31 or k141_212_3 or k141_371_15

87. B-galactosidase (LACZpp), EC 3.2.1.108, 3.2.1.23
   H2O + Lactose -> D-Galactose + D-Glucose  (periplasm)
   Genes: k141_116_2 or k141_371_15

88. Malate decarboxylating oxidoreductase (decarboxylating) (MALDDH), EC 1.1.1.83
   D-Malate + Nicotinamide adenine dinucleotide -> CO2 + Nicotinamide adenine dinucleotide - reduced + Pyruvate  (cytosol)
   Genes: k141_374_20

89. Methylmalonyl-CoA decarboxylase (MMCD), EC 4.1.1.41, 4.1.1.9
   H+ + (S)-Methylmalonyl-CoA -> CO2 + Propanoyl-CoA  (cytosol)
   Genes: k141_136_13

90. Phosphate acetyltransferase (PTA2), EC 2.3.1.222, 2.3.1.8
   Phosphate + Propanoyl-CoA -> Coenzyme A + Propanoyl phosphate  (cytosol)
   Genes: k141_115_59 or k141_125_6 or k141_348_23

91. D-mannonate hydrolyase (MNNH), EC 4.2.1.8
   D-Mannonate -> 2-Dehydro-3-deoxy-D-gluconate + H2O  (cytosol)

92. 2-dehydro-3-deoxygluconokinase (DDGLK), EC 2.7.1.178, 2.7.1.45
   2-Dehydro-3-deoxy-D-gluconate + ATP -> 2-Dehydro-3-deoxy-D-gluconate 6-phosphate + ADP + H+  (cytosol)
   Genes: k141_31_20

93. Maltose trehalose isomerase (MTI), EC 5.4.99.16
   Trehalose <-> Maltose  (cytosol)
   Genes: k141_71_2

94. Amylomaltase (maltotriose) (AMALT1), EC 2.4.1.25
   Maltose + Maltotriose -> D-Glucose + Maltotetraose  (cytosol)
   Genes: k141_71_5

95. Amylomaltase (maltotetraose) (AMALT2), EC 2.4.1.25
   Maltose + Maltotetraose -> D-Glucose + Maltopentaose  (cytosol)
   Genes: k141_71_5

96. Amylomaltase (maltopentaose) (AMALT3), EC 2.4.1.25
   Maltose + Maltopentaose -> D-Glucose + Maltohexaose  (cytosol)
   Genes: k141_71_5

97. Amylomaltase (maltohexaose) (AMALT4), EC 2.4.1.25
   Maltose + Maltohexaose -> D-Glucose + Maltoheptaose  (cytosol)
   Genes: k141_71_5

98. Maltodextrin glucosidase (maltoheptaose) (MLTG5), EC 3.2.1.20
   H2O + Maltoheptaose -> D-Glucose + Maltohexaose  (cytosol)
   Genes: k141_151_4 or k141_304_5

99. Maltodextrin glucosidase (maltohexaose) (MLTG4), EC 3.2.1.20
   H2O + Maltohexaose -> D-Glucose + Maltopentaose  (cytosol)
   Genes: k141_151_4 or k141_304_5

100. Maltodextrin glucosidase (maltopentaose) (MLTG3), EC 3.2.1.20, 3.2.1.74
   H2O + Maltopentaose -> D-Glucose + Maltotetraose  (cytosol)
   Genes: k141_151_4 or k141_304_5

101. Maltodextrin glucosidase (maltotetraose) (MLTG2)
   H2O + Maltotetraose -> D-Glucose + Maltotriose  (cytosol)
   Genes: k141_151_4 or k141_304_5

102. Maltodextrin glucosidase (maltotriose) (MLTG1), EC 3.2.1.20
   H2O + Maltotriose -> D-Glucose + Maltose  (cytosol)
   Genes: k141_151_4 or k141_242_58 or k141_304_5

103. Maltodextrin phosphorylase (maltopentaose) (MLTP1), EC 2.4.1.1
   Maltopentaose + Phosphate <-> D-Glucose 1-phosphate + Maltotetraose  (cytosol)
   Genes: k141_91_34

104. Maltodextrin phosphorylase (maltohexaose) (MLTP2), EC 2.4.1.1
   Maltohexaose + Phosphate <-> D-Glucose 1-phosphate + Maltopentaose  (cytosol)
   Genes: k141_91_34

105. Maltodextrin phosphorylase (maltoheptaose) (MLTP3), EC 2.4.1.1
   Maltoheptaose + Phosphate <-> D-Glucose 1-phosphate + Maltohexaose  (cytosol)
   Genes: k141_91_34

106. 2-Oxobutanoate formate lyase (OBTFL), EC 2.3.1.54
   2-Oxobutanoate + Coenzyme A -> Formate + Propanoyl-CoA  (cytosol)
   Genes: k141_187_17 or k141_408_73 or (k141_187_16 and k141_187_17) or (k141_408_73 and k141_408_74) or (k141_187_17 and k141_408_73 and k141_408_74)

107. Phosphomannomutase (PMANM), EC 5.4.2.8
   D-Mannose 1-phosphate <-> D-Mannose 6-phosphate  (cytosol)
   Genes: k141_191_9 or k141_367_48 or k141_91_28

108. Mannose 6-phosphate phosphatase (MN6PP)
   H2O + D-Mannose 6-phosphate -> D-Mannose + Phosphate  (cytosol)
   Genes: k141_25_3 or k141_25_31 or k141_95_4

109. Hexokinase (D-mannose:ATP) (HEX4), EC 2.7.1.1, 2.7.1.7
   ATP + D-Mannose -> ADP + H+ + D-Mannose 6-phosphate  (cytosol)
   Genes: k141_202_10

110. Propane-1,2-diol:NADP+ 1-oxidoreductase (PPDOy), EC 1.1.1
   H+ + D-Lactaldehyde + Nicotinamide adenine dinucleotide phosphate - reduced -> (R)-Propane-1,2-diol + Nicotinamide adenine dinucleotide phosphate  (cytosol)
   Genes: k141_267_56

111. Phosphopentomutase (PPM), EC 5.4.2.2, 5.4.2.7
   Alpha-D-Ribose 1-phosphate <-> Alpha-D-Ribose 5-phosphate  (cytosol)
   Genes: k141_191_9 or k141_367_48 or k141_63_20 or k141_91_28

112. Ribose 5-phosphate phosphatase (R5PP)
   H2O + Alpha-D-Ribose 5-phosphate -> Phosphate + D-Ribose  (cytosol)
   Genes: k141_25_31 or k141_25_32 or k141_95_4

113. L-rhamnose isomerase (RMI), EC 5.3.1.14
   L-Rhamnose <-> L-Rhamnulose  (cytosol)

114. Rhamnulokinase (RMK), EC 2.7.1.5
   ATP + L-Rhamnulose -> ADP + H+ + L-Rhamnulose 1-phosphate  (cytosol)
   Genes: k141_27_9

115. Ribulose-5-Phosphate Phosphatase (RU5PP)
   H2O + D-Ribulose 5-phosphate -> Phosphate + D-Ribulose  (cytosol)
   Genes: k141_25_32

116. Sucrose hydrolyzing enzyme (SUCR), EC 2.4.1.10, 2.4.1.4, 2.4.1.9, 3.2.1.10, 3.2.1.20, 3.2.1.26, 3.2.1.48
   H2O + Sucrose -> D-Fructose + D-Glucose  (cytosol)
   Genes: k141_208_44 or k141_304_5 or k141_326_11

117. L(+)-tartrate dehydratase (TARTD), EC 4.2.1.32
   L-tartrate -> H2O + Oxaloacetate  (cytosol)
   Genes: k141_428_48 and k141_428_49

118. Trehalose-6-phosphate hydrolase (TRE6PH), EC 3.2.1.122, 3.2.1.93
   H2O + Alpha,alpha'-Trehalose 6-phosphate -> D-Glucose 6-phosphate + D-Glucose  (cytosol)
   Genes: k141_304_5

119. UDPglucose 4-epimerase (UDPG4E), EC 5.1.3.2
   UDPglucose <-> UDPgalactose  (cytosol)
   Genes: k141_202_17 or k141_94_11

120. Uridine hydrolase (URIH), EC 3.2.2.3
   H2O + Uridine -> D-Ribose + Uracil  (cytosol)
   Genes: k141_389_1

121. Xylulokinase (XYLK), EC 2.7.1.17
   ATP + D-Xylulose -> ADP + H+ + D-Xylulose 5-phosphate  (cytosol)
   Genes: k141_398_27 or k141_73_33 or k141_73_48